Path2Models BMID000000142570: Thiamine metabolism
Organism: Pseudomonas putida (strain DOT-T1E)
11 reactions and 11 genes.
The model assigns no subsystems; reactions are grouped by the KEGG pathway of their KEGG reaction, so a group may be only a fragment of its pathway. Arrows are two-way because the pipeline did not curate directions.

1. Thiamin hydrolase, EC 3.5.99.2
   H2O + Thiamine ⇌ H(+) + 4-amino-5-hydroxymethyl-2-methylpyrimidine + 5-(2-hydroxyethyl)-4-methylthiazole  (intracellular)
   Genes: T1E_1036 or T1E_1037
   KEGG R02133

2. R03472
   4-amino-5-hydroxymethyl-2-methylpyrimidine ⇌ 5-amino-1-(5-phosphonato-D-ribosyl)imidazol-3-ium  (intracellular)
   Genes: T1E_1189
   KEGG R03472

3. ATP:4-amino-5-hydroxymethyl-2-methylpyrimidine 5-phosphotransferase, EC 2.7.1.49
   H(+) + ADP + 4-amino-2-methyl-5-phosphonatomethylpyrimidine(2-) ⇌ ATP + 4-amino-5-hydroxymethyl-2-methylpyrimidine  (intracellular)
   Genes: T1E_4929
   KEGG R03471

4. glycine oxidase, EC 1.4.3.19
   2-iminoacetate ⇌ glycine  (intracellular)
   Genes: T1E_0866
   KEGG R07463

5. L-cysteine:[ThiI] sulfurtransferase, EC 2.8.1.7
   L-cysteine zwitterion + [Enzyme]-cysteine ⇌ L-alanine zwitterion + [Enzyme]-S-sulfanylcysteine  (intracellular)
   Genes: T1E_4166 or T1E_5244
   KEGG R07460

6. R07461
   [Enzyme]-S-sulfanylcysteine + C15813 ⇌ C15814  (intracellular)
   Genes: T1E_0177
   KEGG R07461

7. ATP:4-amino-2-methyl-5-phosphomethylpyrimidine phosphotransferase, EC 2.7.4.7
   2-Methyl-4-amino-5-hydroxymethylpyrimidine diphosphate + ADP ⇌ ATP + 4-amino-2-methyl-5-phosphonatomethylpyrimidine(2-)  (intracellular)
   Genes: T1E_4929
   KEGG R04509

8. 2-methyl-4-amino-5-hydroxymethylpyrimidine-diphosphate:4-methyl-5-(2-phosphoethyl)-thiazole 2-methyl-4-aminopyridine-5-methenyltransferase, EC 2.5.1.3
   H(+) + 2-Methyl-4-amino-5-hydroxymethylpyrimidine diphosphate + 4-methyl-5-(2-phosphonatooxyethyl)thiazole(2-) ⇌ diphosphate(3-) + thiamine(1+) monophosphate(2-)  (intracellular)
   Genes: T1E_4930
   KEGG R03223

9. ATP:thiamin-phosphate phosphotransferase, EC 2.7.4.16
   ATP + thiamine(1+) monophosphate(2-) ⇌ ADP + Thiamine diphosphate  (intracellular)
   Genes: T1E_3522
   KEGG R00617

10. Thiamin diphosphate phosphohydrolase, EC 3.6.1.15
   H2O + Thiamine diphosphate ⇌ H(+) + thiamine(1+) monophosphate(2-) + phosphate  (intracellular)
   Genes: T1E_3522
   KEGG R00615

11. 1-Deoxy-D-xylulose-5-phosphate pyruvate-lyase (carboxylating), EC 2.2.1.7
   H(+) + pyruvate + D-glyceraldehyde 3-phosphate ⇌ CO(2) + 1-deoxy-D-xylulose 5-phosphate(2-)  (intracellular)
   Genes: T1E_5741
   KEGG R05636

Genes: T1E_3522, T1E_1036, T1E_1037, T1E_0866, T1E_0177, T1E_4166, T1E_5244, T1E_1189, T1E_4929, T1E_4930, T1E_5741